One subsystem of Gut microbiome atlas model msp_0359, a genome-scale metabolic model of Mitsuokella jalaludinii (metagenomic species pangenome msp_0359): 4 reactions.
The model file names no subsystems; reactions are grouped by the subsystem or pathway that their identifiers have in BiGG, VMH, KEGG or MetaCyc, so a group may be only a fragment of its pathway.

- H+ + Malonyl-CoA => CO2 + Acetyl-CoA in the cytosol. Malonyl-CoA carboxy-lyase (EC 4.1.1.9), no gene assigned.
- L-Aspartate + H+ => CO2 + beta-Alanine in the cytosol. L-Aspartate 1-carboxy-lyase (EC 4.1.1.11, 4.1.1.15), no gene assigned.
- 2-Oxoglutarate + beta-Alanine <=> L-Glutamate + 3-Oxopropanoate in the cytosol. 3-Aminopropanoate:2-oxoglutarate aminotransferase (EC 2.6.1.19, 2.6.1.55), no gene assigned.
- H2O + NAD + 3-Aminopropanal => NADH + 2 H+ + beta-Alanine in the cytosol. beta-Aminopropion aldehyde:NAD+ oxidoreductase (EC 1.2.1.3), no gene assigned.

Subsystem: beta-Alanine metabolism